Glycine, serine, alanine, and threonine metabolism in Brachybacterium paraconglomeratum LC44
Subsystem of AGORA 1.03 Brachybacterium paraconglomeratum LC44, a genome-scale metabolic model of Brachybacterium paraconglomeratum LC44. It holds 20 reactions and 31 genes.

1. aspartate kinase, irreversible (ASPKi)
   L-aspartate(1-) + ATP → 4-Phospho-L-aspartate + ADP  (cytosol)
   Genes: 1064537.3.peg.241

2. aspartate-semialdehyde dehydrogenase (ASAD), EC 1.2.1.11
   L-Aspartate 4-semialdehyde + Nicotinamide adenine dinucleotide phosphate + hydrogenphosphate ⇌ 4-Phospho-L-aspartate + proton + Nicotinamide adenine dinucleotide phosphate - reduced  (cytosol)
   Genes: 1064537.3.peg.242

3. choline dehydrogenase (CHOLD), EC 1.1.1, 1.1.1.1
   Choline + Nicotinamide adenine dinucleotide → betaine aldehyde + proton + Nicotinamide adenine dinucleotide - reduced  (cytosol)
   Genes: g.23654.CDS.1681 or (g.23654.CDS.409 or g.23654.CDS.17 or g.23654.CDS.903 or g.23654.CDS.2994)

4. betaine-aldehyde dehydrogenase (BETALDHx), EC 1.2.1.8
   betaine aldehyde + Water + Nicotinamide adenine dinucleotide → glycine betaine + 2 proton + Nicotinamide adenine dinucleotide - reduced  (cytosol)
   Genes: g.23654.CDS.1309

5. betaine-aldehyde dehydrogenase (BETALDHy), EC 1.2.1.8
   betaine aldehyde + Water + Nicotinamide adenine dinucleotide phosphate → glycine betaine + 2 proton + Nicotinamide adenine dinucleotide phosphate - reduced  (cytosol)
   Genes: g.23654.CDS.1309

6. homoserine dehydrogenase (NADH) (HSDx)
   L-homoserine + Nicotinamide adenine dinucleotide ⇌ L-Aspartate 4-semialdehyde + proton + Nicotinamide adenine dinucleotide - reduced  (cytosol)
   Genes: 1064537.3.peg.498

7. homoserine dehydrogenase (NADPH) (HSDy), EC 1.1.1.3
   L-homoserine + Nicotinamide adenine dinucleotide phosphate ⇌ L-Aspartate 4-semialdehyde + proton + Nicotinamide adenine dinucleotide phosphate - reduced  (cytosol)
   Genes: 1064537.3.peg.498

8. homoserine kinase (HSK), EC 2.7.1.39
   ATP + L-homoserine → ADP + proton + O-phosphonato-L-homoserine(2-)  (cytosol)
   Genes: 1064537.3.peg.496

9. Threonine Synthase (THRS), EC 4.2.3.1
   Water + O-phosphonato-L-homoserine(2-) → hydrogenphosphate + L-threonine  (cytosol)
   Genes: 1064537.3.peg.497

10. L-threonine dehydrogenase (THRD), EC 1.1.1.103
   Nicotinamide adenine dinucleotide + L-threonine → L-2-amino-3-oxobutanoic acid + proton + Nicotinamide adenine dinucleotide - reduced  (cytosol)
   Genes: 1064537.3.peg.1747

11. glycine C-acetyltransferase (GLYAT), EC 2.3.1.29, 2.3.1.37
   Acetyl-CoA + Glycine ⇌ L-2-amino-3-oxobutanoic acid + Coenzyme A  (cytosol)
   Genes: 1064537.3.peg.1746

12. L-Threonine Deaminase (THRD_L), EC 4.3.1.19
   L-threonine → 2-Oxobutanoate + Ammonium  (cytosol)
   Genes: 1064537.3.peg.2174

13. 3-Phospho-D-glycerateNAD+ 2-oxidoreductase (PGCDr)
   3-Phospho-D-glycerate + Nicotinamide adenine dinucleotide ⇌ 3-phosphonatooxypyruvate(3-) + proton + Nicotinamide adenine dinucleotide - reduced  (cytosol)
   Genes: 1064537.3.peg.176 or 1064537.3.peg.3218 or 1064537.3.peg.34 or 1064537.3.peg.883

14. Phosphoserine Transaminase (PSERT), EC 2.6.1.52
   3-phosphonatooxypyruvate(3-) + L-glutamate(1-) → 2-Oxoglutarate + O-Phospho-L-serine  (cytosol)
   Genes: 1064537.3.peg.2013

15. Phosphoserine Phosphatase (L-Serine) (PSP_L), EC 3.1.3.3
   Water + O-Phospho-L-serine → hydrogenphosphate + L-serine  (cytosol)
   Genes: 1064537.3.peg.2487 or 1064537.3.peg.314

16. Glycine Hydroxymethyltransferase, Reversible (GHMT2r), EC 2.1.2.1
   L-serine + 5,6,7,8-Tetrahydrofolate ⇌ Glycine + Water + 5,10-Methylenetetrahydrofolate  (cytosol)
   Genes: 1064537.3.peg.757

17. glycine-cleavage complex (GCCa), EC 1.4.4.2
   Glycine + proton + Lipoylprotein → S-Aminomethyldihydrolipoylprotein + carbon dioxide  (cytosol)
   Genes: g.23654.CDS.1721

18. glycine cleavage complex (GCCb), EC 2.1.2.10
   S-Aminomethyldihydrolipoylprotein + 5,6,7,8-Tetrahydrofolate → Dihydrolipolprotein + 5,10-Methylenetetrahydrofolate + Ammonium  (cytosol)
   Genes: ((g.23654.CDS.1493 or g.23654.CDS.854) and g.23654.CDS.1887) or (g.23654.CDS.1840 or g.23654.CDS.1799)

19. glycine-cleavage complex (GCCc), EC 1.8.1.4
   Dihydrolipolprotein + Nicotinamide adenine dinucleotide → proton + Lipoylprotein + Nicotinamide adenine dinucleotide - reduced  (cytosol)
   Genes: g.23654.CDS.230 or (g.23654.CDS.1887 and g.23654.CDS.1721) or (unknown gene and g.23654.CDS.1887 and unknown gene)

20. sarcosine oxidase (SARCOX), EC 1.5.3.1
   Water + O2 + Sarcosine → formaldehyde + Glycine + Hydrogen peroxide  (cytosol)
   Genes: g.23654.CDS.118 and g.23654.CDS.353